AGORA2 Roseburia intestinalis XB6B4: Drug metabolism (part 1 of 2)
Organism: Roseburia intestinalis XB6B4
175 reactions and 6 genes.

1. 1-hydroxy S-ibuprofen beta-glucuronidase (1HIBUP_S_GLCAASE)
   1-hydroxy S-ibuprofen-glucuronide + H2O -> 1-hydroxy S-ibuprofen + D-glucuronate + H+  (cytosol)
   Genes: 718255.3.1306_56.peg or 718255.3.3373_56.peg

2. 1-OH-midazolam-glucuronide beta-glucuronidase (1HMDGLUC_GLCAASE)
   1-OH-midazolam-glucuronide + H2O -> 1-OH-midazolam + D-glucuronate  (cytosol)
   Genes: 718255.3.1306_56.peg or 718255.3.3373_56.peg

3. 2-hydroxy-atorvastatin-acyl-glucuronide beta-glucuronidase (2HATVACIDGLUC_GLCAASE)
   2-hydroxy-atorvastatin-acyl-glucuronide + H2O -> 2-hydroxy-atorvastatin-acid / ortho-hydroxy-atorvastatin acid + D-glucuronate + H+  (cytosol)
   Genes: 718255.3.1306_56.peg or 718255.3.3373_56.peg

4. 2-hydroxy-atorvastatin-lactone-glucuronide beta-glucuronidase (2HATVLACGLUC_GLCAASE)
   2-hydroxy-atorvastatin-lactone-glucuronide + H2O -> 2-hydroxy-atorvastatin-lactone / ortho-hydroxy-atorvastatin lactone + D-glucuronate  (cytosol)
   Genes: 718255.3.1306_56.peg or 718255.3.3373_56.peg

5. 2-hydroxy-S-ibuprofen beta-glucuronidase (2HIBUP_S_GLCAASE)
   2-hydroxy S-ibuprofen-glucuronide + H2O -> 2-hydroxy-S-ibuprofen + D-glucuronate + H+  (cytosol)
   Genes: 718255.3.1306_56.peg or 718255.3.3373_56.peg

6. 2-Hydroxy Carbamazepine Glucuronide beta-glucuronidase (2OH_CBZ_GLC_GLCAASE)
   2-Hydroxy Carbamazepine Glucuronide + H2O -> 2-Hydroxycarbamazepine + D-glucuronate  (cytosol)
   Genes: 718255.3.1306_56.peg or 718255.3.3373_56.peg

7. 2-Hydroxymetronidazole Glucuronide beta-glucuronidase (2OH_MTZ_GLC_GLCAASE)
   2-Hydroxymetronidazole Glucuronide + H2O -> 2-Hydroxymetronidazole + D-glucuronate  (cytosol)
   Genes: 718255.3.1306_56.peg or 718255.3.3373_56.peg

8. 3-hydroxy S-ibuprofen beta-glucuronidase (3HIBUP_S_GLCAASE)
   3-hydroxy S-ibuprofen-glucuronide + H2O -> 3-hydroxy S-ibuprofen + D-glucuronate + H+  (cytosol)
   Genes: 718255.3.1306_56.peg or 718255.3.3373_56.peg

9. 3-Hydroxy Carbamazepine Glucuronide beta-glucuronidase (3OH_CBZ_GLC_GLCAASE)
   3-Hydroxy Carbamazepine Glucuronide + H2O -> 3-Hydroxycarbamazepine + D-glucuronate  (cytosol)
   Genes: 718255.3.1306_56.peg or 718255.3.3373_56.peg

10. 3-Hydroxydesloratadine Glucuronide beta-glucuronidase (3OH_DLOR_GLC_GLCAASE)
   3-Hydroxydesloratadine Glucuronide + H2O -> 3-Hydroxydesloratadine + D-glucuronate  (cytosol)
   Genes: 718255.3.1306_56.peg or 718255.3.3373_56.peg

11. 3-Hydroxy N-Desethylamiodarone Glucuronide (3-Hydroxy_MDEA_Glc) (M15) beta-glucuronidase (3OH_MDEA_GLC_GLCAASE)
   3-Hydroxy N-Desethylamiodarone Glucuronide (3-Hydroxy_MDEA_Glc) (M15) + H2O -> 3-Hydroxy N-Desethylamiodarone (3-Hydroxy_MDEA) (M8) + D-glucuronate  (cytosol)
   Genes: 718255.3.1306_56.peg or 718255.3.3373_56.peg

12. 3-Hydroxymorphinan O-Glucuronide beta-glucuronidase (3OH_MXN_GLC_GLCAASE)
   3-Hydroxymorphinan O-Glucuronide + H2O -> 3-Hydroxymorphinan + D-glucuronate  (cytosol)
   Genes: 718255.3.1306_56.peg or 718255.3.3373_56.peg

13. 4-Dehydroxytempol 1-O-Glucuronide beta-glucuronidase (4DH_TPNO_1GLC_GLCAASE)
   4-Dehydroxytempol 1-O-Glucuronide + H2O -> 4-Dehydroxytempol + D-glucuronate + H+  (cytosol)
   Genes: 718255.3.1306_56.peg or 718255.3.3373_56.peg

14. 4-OH-midazolam-glucuronide beta-glucuronidase (4HMDGLUC_GLCAASE)
   4-OH-midazolam-glucuronide + H2O -> 4-OH-midazolam + D-glucuronate  (cytosol)
   Genes: 718255.3.1306_56.peg or 718255.3.3373_56.peg

15. 4-Hydroxydiclofenac Glucuronide beta-glucuronidase (4OH_DCF_GLC_GLCAASE)
   4-Hydroxydiclofenac Glucuronide + H2O -> 4-Hydroxydiclofenac + D-glucuronate + H+  (cytosol)
   Genes: 718255.3.1306_56.peg or 718255.3.3373_56.peg

16. 4-Hydroxybenzyl Ketoprofen Glucuronide beta-glucuronidase (4OH_KP_GLC_GLCAASE)
   4-Hydroxybenzyl Ketoprofen Glucuronide + H2O -> 4-Hydroxybenzyl Ketoprofen + D-glucuronate + H+  (cytosol)
   Genes: 718255.3.1306_56.peg or 718255.3.3373_56.peg

17. 4-Hydroxy Levamisole Glucuronide beta-glucuronidase (4OH_LEVOLE_GLC_GLCAASE)
   4-Hydroxy Levamisole Glucuronide + H2O -> 4-Hydroxy Levamisole (M1) + D-glucuronate  (cytosol)
   Genes: 718255.3.1306_56.peg or 718255.3.3373_56.peg

18. 4-Hydroxymethamphetamine Glucuronide beta-glucuronidase (4OH_METH_GLC_GLCAASE)
   4-Hydroxymethamphetamine Glucuronide + H2O -> 4-Hydroxymethamphetamine + D-glucuronate + H+  (cytosol)
   Genes: 718255.3.1306_56.peg or 718255.3.3373_56.peg

19. 4-Hydroxypropranolol Glucuronide beta-glucuronidase (4OH_PROPL_GLC_GLCAASE)
   4-Hydroxypropranolol Glucuronide + H2O -> 4-Hydroxypropanolol + D-glucuronate  (cytosol)
   Genes: 718255.3.1306_56.peg or 718255.3.3373_56.peg

20. 4-Hydroxy Triazolam Glucuronide beta-glucuronidase (4OH_TRZ_GLC_GLCAASE)
   4-Hydroxy Triazolam Glucuronide + H2O -> 4-Hydroxytriazolam + D-glucuronate  (cytosol)
   Genes: 718255.3.1306_56.peg or 718255.3.3373_56.peg

21. 4-Hydroxyvoriconazole Glucuronide beta-glucuronidase (4OH_VCZ_GLC_GLCAASE)
   4-Hydroxyvoriconazole Glucuronide + H2O -> 4-Hydroxyvoriconazole + D-glucuronate + H+  (cytosol)
   Genes: 718255.3.1306_56.peg or 718255.3.3373_56.peg

22. 5-hydroxy-fluvastatin-glucuronide beta-glucuronidase (5OHFVSGLU_GLCAASE)
   5-hydroxy-fluvastatin-glucuronide + H2O -> 5-hydroxy-fluvastatin + D-glucuronate  (cytosol)
   Genes: 718255.3.1306_56.peg or 718255.3.3373_56.peg

23. 5-Hydroxy-Sulfapyridine-O-Glucuronide beta-glucuronidase (5OH_SULFP_GLC_GLCAASE)
   5-Hydroxy-Sulfapyridine-O-Glucuronide + H2O -> 5-Hydroxy-Sulfapyridine + D-glucuronate + H+  (cytosol)
   Genes: 718255.3.1306_56.peg or 718255.3.3373_56.peg

24. 6-beta-OH-gliclazide-glucuronide beta-glucuronidase (6BHGLZGLC_GLCAASE)
   6-beta-OH-gliclazide-glucuronide + H2O -> 6-beta-OH-gliclazide + D-glucuronate  (cytosol)
   Genes: 718255.3.1306_56.peg or 718255.3.3373_56.peg

25. 6-hydroxy-fluvastatin-glucuronide beta-glucuronidase (6OHFVSGLU_GLCAASE)
   6-hydroxy-fluvastatin-glucuronide + H2O -> 6-hydroxy-fluvastatin + D-glucuronate  (cytosol)
   Genes: 718255.3.1306_56.peg or 718255.3.3373_56.peg

26. 7-beta-OH-gliclazide beta-glucuronidase (7BHGLZ_GLCAASE)
   7-beta-OH-gliclazide-glucuronide + H2O -> 7-beta-OH-gliclazide + D-glucuronate  (cytosol)
   Genes: 718255.3.1306_56.peg or 718255.3.3373_56.peg

27. 7-hydroxy-Efavirenz Glucuronide beta-glucuronidase (7OH_EFV_GLC_GLCAASE)
   7-hydroxy-Efavirenz Glucuronide + H2O -> 7-hydroxy-Efavirenz + D-glucuronate + H+  (cytosol)
   Genes: 718255.3.1306_56.peg or 718255.3.3373_56.peg

28. 8 14-Dihydroxyefavirenz Glucuronide beta-glucuronidase (814DIOH_EFV_GLC_GLCAASE)
   8,14-Dihydroxyefavirenz Glucuronide + H2O -> 8,14-Dihydroxyefavirenz + D-glucuronate + H+  (cytosol)
   Genes: 718255.3.1306_56.peg or 718255.3.3373_56.peg

29. 8-hydroxy-Efavirenz Glucuronide beta-glucuronidase (8OH_EFV_GLC_GLCAASE)
   8-hydroxy-Efavirenz Glucuronide + H2O -> 8-hydroxy-Efavirenz + D-glucuronate + H+  (cytosol)
   Genes: 718255.3.1306_56.peg or 718255.3.3373_56.peg

30. Acetaminophen glucuronide beta-glucuronidase (ACMPGLU_GLCAASE)
   Acetaminophen glucuronide + H2O -> acetaminophen/ paracetamol + D-glucuronate  (cytosol)
   Genes: 718255.3.1306_56.peg or 718255.3.3373_56.peg

31. Acetaminophen Glucuronide beta-glucuronidase (ACMP_GLC_GLCAASE)
   Acetaminophen Glucuronide + H2O -> acetaminophen/ paracetamol + D-glucuronate  (cytosol)
   Genes: 718255.3.1306_56.peg or 718255.3.3373_56.peg

32. Acetyl 4-Aminobenzoylglycine Glucuronide beta-glucuronidase (AC_AMN_B_GLY_GLC_GLCAASE)
   Acetyl 4-Aminobenzoylglycine Glucuronide + H2O -> Acetyl 4-Aminobenzoylglycine + D-glucuronate  (cytosol)
   Genes: 718255.3.1306_56.peg or 718255.3.3373_56.peg

33. 4-Hydroxyalprazolam Glucuronide beta-glucuronidase (ALPZ_4OH_GLC_GLCAASE)
   4-Hydroxyalprazolam Glucuronide + H2O -> 4-Hydroxyalprazolam + D-glucuronate  (cytosol)
   Genes: 718255.3.1306_56.peg or 718255.3.3373_56.peg

34. Alpha-Hydroxyalprazolam Glucuronide beta-glucuronidase (ALPZ_AOH_GLC_GLCAASE)
   Alpha-Hydroxyalprazolam Glucuronide + H2O -> Alpha-Hydroxyalprazolam + D-glucuronate  (cytosol)
   Genes: 718255.3.1306_56.peg or 718255.3.3373_56.peg

35. Desmethylalfentanil Glucuronide (AM14 Glucuronide) beta-glucuronidase (AM14_GLC_GLCAASE)
   Desmethylalfentanil Glucuronide (AM14 Glucuronide) + H2O -> Desmethylalfentanil (AM14) + D-glucuronate + H+  (cytosol)
   Genes: 718255.3.1306_56.peg or 718255.3.3373_56.peg

36. AM1c-glucuronide (cyclosporine) beta-glucuronidase (AM1CGLC_GLCAASE)
   AM1c-glucuronide (cyclosporine) + H2O -> AM1c (cyclosporine) + D-glucuronate  (cytosol)
   Genes: 718255.3.1306_56.peg or 718255.3.3373_56.peg

37. N-(4-Hydroxyphenyl)Propanamide Glucuronide (AM5 Glucuronide) beta-glucuronidase (AM5_GLC_GLCAASE)
   N-(4-Hydroxyphenyl)Propanamide Glucuronide (AM5 Glucuronide) + H2O -> N-(4-Hydroxyphenyl)Propanamide (AM5) + D-glucuronate + H+  (cytosol)
   Genes: 718255.3.1306_56.peg or 718255.3.3373_56.peg

38. Desmethylnoralfentanil Glucuronide (AM6 Glucuronide) beta-glucuronidase (AM6_GLC_GLCAASE)
   Desmethylnoralfentanil Glucuronide (AM6 Glucuronide) + H2O -> Desmethylnoralfentanil (AM6) + D-glucuronate + H+  (cytosol)
   Genes: 718255.3.1306_56.peg or 718255.3.3373_56.peg

39. Carboxylamiodarone Glucuronide (M19) beta-glucuronidase (AMIO_C_GLC_GLCAASE)
   Carboxylamiodarone Glucuronide (M19) + H2O -> Carboxylamiodarone (M12) + D-glucuronate + H+  (cytosol)
   Genes: 718255.3.1306_56.peg or 718255.3.3373_56.peg

40. Amiodarone Glucuronide (M16) beta-glucuronidase (AMIO_GLC_GLCAASE)
   Amiodarone Glucuronide (M16) + H2O -> Amiodarone + D-glucuronate + H+  (cytosol)
   Genes: 718255.3.1306_56.peg or 718255.3.3373_56.peg

41. Amantadine M6 Glucuronide beta-glucuronidase (AMNTD_M6_GLC_GLCAASE)
   Amantadine M6 Glucuronide + H2O -> Oxidation Product Of M3 M6 + D-glucuronate  (cytosol)
   Genes: 718255.3.1306_56.peg or 718255.3.3373_56.peg

42. 4-Aminobenzoylglycine Glucuronide beta-glucuronidase (AMN_B_GLY_GLC_GLCAASE)
   4-Aminobenzoylglycine Glucuronide + H2O -> 4-Aminobenzoylglycine + D-glucuronate  (cytosol)
   Genes: 718255.3.1306_56.peg or 718255.3.3373_56.peg

43. atorvastatin-acyl-glucuronide / G2 beta-glucuronidase (ATVACYLGLUC_GLCAASE)
   atorvastatin-acyl-glucuronide / G2 -> atorvastatin-lactone + D-glucuronate  (cytosol)
   Genes: 718255.3.1306_56.peg or 718255.3.3373_56.peg

44. atorvastatin-ether-glucuronide -G1 beta-glucuronidase (ATVETHGLUC_GLCAASE)
   atorvastatin-ether-glucuronide -G1 + 2 H2O -> atorvastatin-acid + 2 D-glucuronate  (cytosol)
   Genes: 718255.3.1306_56.peg or 718255.3.3373_56.peg

45. atorvastatin-lactone-ether-glucuronide / G3 beta-glucuronidase (ATVLACGLUC_GLCAASE)
   atorvastatin-lactone-ether-glucuronide / G3 + H2O -> atorvastatin-lactone + D-glucuronate  (cytosol)
   Genes: 718255.3.1306_56.peg or 718255.3.3373_56.peg

46. Bis-(P-Hydroxy-Phenyl)-Pyridyl-2-Methane Glucuronide beta-glucuronidase (BHPM_GLC_GLCAASE)
   Bis-(P-Hydroxy-Phenyl)-Pyridyl-2-Methane Glucuronide + H2O -> (Bis-(P-Hydroxyphenyl)-Pyridyl-2-Methane + D-glucuronate + H+  (cytosol)
   Genes: 718255.3.1306_56.peg or 718255.3.3373_56.peg

47. BILR M10 beta-glucuronidase (BILR_M10_GLCAASE)
   BILR M10 + H2O -> BILR 355 + D-glucuronate + H+  (cytosol)
   Genes: 718255.3.1306_56.peg or 718255.3.3373_56.peg

48. BILR M12 beta-glucuronidase (BILR_M12_GLCAASE)
   BILR M12 + H2O -> BILR M7 + D-glucuronate + H+  (cytosol)
   Genes: 718255.3.1306_56.peg or 718255.3.3373_56.peg

49. BILR M15 beta-glucuronidase (BILR_M15_GLCAASE)
   BILR M15 + H2O -> BILR M14 + D-glucuronate + H+  (cytosol)
   Genes: 718255.3.1306_56.peg or 718255.3.3373_56.peg

50. BILR M16 beta-glucuronidase (BILR_M16_GLCAASE)
   BILR M16 + H2O -> BILR 355 + D-glucuronate + H+  (cytosol)
   Genes: 718255.3.1306_56.peg or 718255.3.3373_56.peg

51. Bosentan Glucuronide beta-glucuronidase (BSN_GLC_GLCAASE)
   Bosentan Glucuronide + H2O -> Bosentan + D-glucuronate + H+  (cytosol)
   Genes: 718255.3.1306_56.peg or 718255.3.3373_56.peg

52. Benzoic Acid Glucuronide beta-glucuronidase (BZ_GLC_GLCAASE)
   Benzoic Acid Glucuronide + H2O -> benzoate + D-glucuronate + H+  (cytosol)
   Genes: 718255.3.1306_56.peg or 718255.3.3373_56.peg

53. S-carboxy ibuprofen beta-glucuronidase (CARIBUP_S_GLCAASE)
   S-carboxy ibuprofen glucuronide + H2O -> S-carboxy ibuprofen + D-glucuronate + H+  (cytosol)
   Genes: 718255.3.1306_56.peg or 718255.3.3373_56.peg

54. Carbamazepine Glucuronide beta-glucuronidase (CBZ_GLC_GLCAASE)
   Carbamazepine Glucuronide + H2O -> Carbamazepine + D-glucuronate  (cytosol)
   Genes: 718255.3.1306_56.peg or 718255.3.3373_56.peg

55. CD6168 Glucuronide beta-glucuronidase (CD6168_GLC_GLCAASE)
   CD6168 Glucuronide + H2O -> CD6168 + D-glucuronate + 2 H+  (cytosol)
   Genes: 718255.3.1306_56.peg or 718255.3.3373_56.peg

56. Chloramphenicol 3-Glucuronide beta-glucuronidase (CHLPHNCL_GLC_GLCAASE)
   Chloramphenicol 3-Glucuronide + H2O -> Chloramphenicol + D-glucuronate  (cytosol)
   Genes: 718255.3.1306_56.peg or 718255.3.3373_56.peg

57. Chloramphenicol Microbiota nitroreduction (CAP_NR)
   Chloramphenicol + H+ + NADPH <-> H2O + NADP+ + Nitrosochloramphenicol  (cytosol)
   Genes: 718255.3.931.peg

58. Carboxycelecoxib Glucuronide beta-glucuronidase (CLCXB_C_GLC_GLCAASE)
   Carboxycelecoxib Glucuronide + H2O -> Carboxycelecoxib + D-glucuronate + H+  (cytosol)
   Genes: 718255.3.1306_56.peg or 718255.3.3373_56.peg

59. Celecoxib Glucuronide beta-glucuronidase (CLCXB_GLC_GLCAASE)
   Celecoxib Glucuronide + H2O -> Celecoxib + D-glucuronate  (cytosol)
   Genes: 718255.3.1306_56.peg or 718255.3.3373_56.peg

60. Clopidogrel Acyl-Beta-D-Glucuronide beta-glucuronidase (CLOBI_GLC_GLCAASE)
   Clopidogrel Acyl-Beta-D-Glucuronide + H2O -> Clopidogrel Carboxylic Acid + D-glucuronate  (cytosol)
   Genes: 718255.3.1306_56.peg or 718255.3.3373_56.peg

61. cerivastatin-M1-glucuronide beta-glucuronidase (CVM1GLUC_GLCAASE)
   cerivastatin-M1-glucuronide + H2O -> cerivastatin-M1 + D-glucuronate  (cytosol)
   Genes: 718255.3.1306_56.peg or 718255.3.3373_56.peg

62. cerivastatin-M23-glucuronide beta-glucuronidase (CVM23GLUC_GLCAASE)
   cerivastatin-M23-glucuronide + H2O -> cerivastatin-M23 + D-glucuronate  (cytosol)
   Genes: 718255.3.1306_56.peg or 718255.3.3373_56.peg

63. Clonazepam Microbiota nitroreduction (CZP_NR)
   Clonazepam + 3 H+ + 3 NADPH <-> 7-Aminoclonazepam + 2 H2O + 3 NADP+  (cytosol)
   Genes: 718255.3.931.peg

64. Deaminated Amiodarone Glucuronide (M14) beta-glucuronidase (DAA_GLC_GLCAASE)
   Deaminated Amiodarone Glucuronide (M14) + H2O -> Deaminated Amiodarone (M5) + D-glucuronate  (cytosol)
   Genes: 718255.3.1306_56.peg or 718255.3.3373_56.peg

65. Diclofenac Acyl Glucuronide beta-glucuronidase (DCF_GLC_GLCAASE)
   Diclofenac Acyl Glucuronide + H2O -> Diclofenac + D-glucuronate + H+  (cytosol)
   Genes: 718255.3.1306_56.peg or 718255.3.3373_56.peg

66. Di-N-Desethylamiodarone Glucuronide Conjugate (DDEA_Glc) beta-glucuronidase (DDEA_GLC_GLCAASE)
   Di-N-Desethylamiodarone Glucuronide Conjugate (DDEA_Glc) + H2O -> Di-N-Desethylamiodarone (DDEA) + D-glucuronate  (cytosol)
   Genes: 718255.3.1306_56.peg or 718255.3.3373_56.peg

67. Desmethylastemozole Glucuronide beta-glucuronidase (DES_ASTZL_GLC_GLCAASE)
   Desmethylastemozole Glucuronide + H2O -> Desmethylastemizole + D-glucuronate  (cytosol)
   Genes: 718255.3.1306_56.peg or 718255.3.3373_56.peg

68. Cytidine Deaminase (Gemcitabine) (DFDCYTDD)
   Gemcitabine + H2O + H+ -> 2,2-Difluorodeoxyuridine + Ammonium  (cytosol)
   Genes: 718255.3.2726.peg

69. Digoxin 16-Glucuronide beta-glucuronidase (DIGOXIN_GLC_GLCAASE)
   Digoxin 16-Glucuronide + H2O -> Digoxin + D-glucuronate + H+  (cytosol)
   Genes: 718255.3.1306_56.peg or 718255.3.3373_56.peg

70. Deleobuvir Glucuronide beta-glucuronidase (DLB_GLC_GLCAASE)
   Deleobuvir Glucuronide + H2O -> Deleobuvir + D-glucuronate + 2 H+  (cytosol)
   Genes: 718255.3.1306_56.peg or 718255.3.3373_56.peg

71. Donepezil Metabolite M11 beta-glucuronidase (DNPZ_M11_GLCAASE)
   Donepezil Metabolite M11 + H2O -> 6-O-Desmethyldonepezil + D-glucuronate  (cytosol)
   Genes: 718255.3.1306_56.peg or 718255.3.3373_56.peg

72. Donepezil Metabolite M12 beta-glucuronidase (DNPZ_M12_GLCAASE)
   Donepezil Metabolite M12 + H2O -> 5-O-Desmethyl Donepezil + D-glucuronate  (cytosol)
   Genes: 718255.3.1306_56.peg or 718255.3.3373_56.peg

73. Donepezil Metabolite M13 beta-glucuronidase (DNPZ_M13_GLCAASE)
   Donepezil Metabolite M13 + H2O -> Donepezil Metabolite M9 + D-glucuronate  (cytosol)
   Genes: 718255.3.1306_56.peg or 718255.3.3373_56.peg

74. Donepezil Metabolite M14 beta-glucuronidase (DNPZ_M14_GLCAASE)
   Donepezil Metabolite M14 + H2O -> Donepezil Metabolite M9 + D-glucuronate  (cytosol)
   Genes: 718255.3.1306_56.peg or 718255.3.3373_56.peg

75. Etravarine Dihydroxylated Glucuronide beta-glucuronidase (DOH_ETR_GLC_GLCAASE)
   Etravarine Dihydroxylated Glucuronide + H2O -> Etravarine Dihydroxylated (M4, M5, M6) + D-glucuronate + H+  (cytosol)
   Genes: 718255.3.1306_56.peg or 718255.3.3373_56.peg

76. Dihydroxyvoriconazole Glucuronide beta-glucuronidase (DOH_VCZ_GLC_GLCAASE)
   Dihydroxyvoriconazole Glucuronide + H2O -> Dihydroxyvoriconazole + D-glucuronate + H+  (cytosol)
   Genes: 718255.3.1306_56.peg or 718255.3.3373_56.peg

77. Dextrorphan O-Glucuronide beta-glucuronidase (DXO_GLC_GLCAASE)
   Dextrorphan O-Glucuronide + H2O -> Dextrorphan + D-glucuronate + H+  (cytosol)
   Genes: 718255.3.1306_56.peg or 718255.3.3373_56.peg

78. Efavirenz Glucuronide beta-glucuronidase (EFV_GLC_GLCAASE)
   Efavirenz Glucuronide + H2O -> Efavirenz + D-glucuronate + H+  (cytosol)
   Genes: 718255.3.1306_56.peg or 718255.3.3373_56.peg

79. Eltrombopag Glucuronide (M2) beta-glucuronidase (ELTR_GLC_GLCAASE)
   Eltrombopag Glucuronide (M2) + H2O -> Eltrombopag + D-glucuronate + H+  (cytosol)
   Genes: 718255.3.1306_56.peg or 718255.3.3373_56.peg

80. Eltrombopag M4 (Glucuronide Conjugate) beta-glucuronidase (ELTR_M4_GLCAASE)
   Eltrombopag M4 (Glucuronide Conjugate) + H2O -> D-glucuronate + H+ + Sb_Y (Intermediate Of M4)  (cytosol)
   Genes: 718255.3.1306_56.peg or 718255.3.3373_56.peg

81. Estradiol-17-glucuronide beta-glucuronidase (ESTRADIOLGLC_GLCAASE)
   17beta-estradiol 3-glucosiduronic acid + H2O -> Estradiol c + D-glucuronate + H+  (cytosol)
   Genes: 718255.3.1306_56.peg or 718255.3.3373_56.peg

82. Estriol-16-glucuronide beta-glucuronidase (ESTRIOLGLC_GLCAASE)
   16-Glucuronide-estriol + H2O -> Estriol c + D-glucuronate + H+  (cytosol)
   Genes: 718255.3.1306_56.peg or 718255.3.3373_56.peg

83. Estrone-3-glucuronide beta-glucuronidase (ESTRONEGLC_GLCAASE)
   estrone 3-glucosiduronic acid + H2O -> Estrone cytosol + D-glucuronate + H+  (cytosol)
   Genes: 718255.3.1306_56.peg or 718255.3.3373_56.peg

84. Ezetimibe Glucuronide beta-glucuronidase (EZTMB_GLC_GLCAASE)
   Ezetimibe Glucuronide + H2O -> Ezetimibe + D-glucuronate  (cytosol)
   Genes: 718255.3.1306_56.peg or 718255.3.3373_56.peg

85. fluvstatin-glucuronide beta-glucuronidase (FVSGLUC_GLCAASE)
   fluvstatin-glucuronide + H2O -> fluvastatin + D-glucuronate  (cytosol)
   Genes: 718255.3.1306_56.peg or 718255.3.3373_56.peg

86. des-isopropyl-dihydro-fluvastatin-tetranor-glucuronide beta-glucuronidase (FVSTETGLU_GLCAASE)
   des-isopropyl-dihydro-fluvastatin-tetranor-glucuronide + H2O -> des-isopropyl-dihydro-fluvastatin-tetranor + D-glucuronate  (cytosol)
   Genes: 718255.3.1306_56.peg or 718255.3.3373_56.peg

87. B-Galactosidase (Lactulose), Extracellular (GALASE_LACTLe)
   H2O + Lactulose -> D-Fructose + D-Galactose  (extracellular space)
   Genes: 718255.3.3365_8.peg or 718255.3.3371_9.peg

88. Galantamine Glucuronide beta-glucuronidase (GLTMN_GLC_GLCAASE)
   Galantamine Glucuronide + H2O -> D-glucuronate + Galantamine  (cytosol)
   Genes: 718255.3.1306_56.peg or 718255.3.3373_56.peg

89. Gemfibrozil 1-O-Beta-Glucuronide beta-glucuronidase (GMFL_GLC_GLCAASE)
   Gemfibrozil 1-O-Beta-Glucuronide + H2O -> D-glucuronate + Gemfibrozil + H+  (cytosol)
   Genes: 718255.3.1306_56.peg or 718255.3.3373_56.peg